One subsystem of Escherichia coli str. K-12 substr. MG1655 merged with RP_model_1_1 (brsynth/rptools), a genome-scale metabolic model of Escherichia coli K-12: 7 reactions and 10 genes.
The model file names no subsystems; reactions are grouped by the subsystem or pathway that their identifiers have in BiGG, VMH, KEGG or MetaCyc, so a group may be only a fragment of its pathway.

1. R435A649E, EC 5.4.2.11, 5.4.2.12
   3-phospho-D-glycerate ⇌ 2-phospho-D-glycerate  (cytoplasm)
   Genes: GPMA_ECOLI or GPMB_ECOLI or GPMI_ECOLI

2. RD3DAA704, EC 4.2.1.11
   2-phospho-D-glycerate ⇌ H2O + phosphoenolpyruvate  (cytoplasm)
   Genes: ENO_ECOLI

3. RC978DBA, EC 2.7.1.40
   H(+) + ADP + phosphoenolpyruvate → pyruvate + ATP  (cytoplasm)
   Genes: KPYK1_ECOLI or KPYK2_ECOLI

4. R269FD9C3, EC 2.7.9.2
   H2O + pyruvate + ATP → 2 H(+) + AMP + phosphoenolpyruvate + phosphate  (cytoplasm)
   Genes: PPSA_ECOLI

5. RFDE90BF1, EC 2.7.2.3
   3-phospho-D-glycerate + ATP ⇌ 3-phospho-D-glyceroyl phosphate + ADP  (cytoplasm)
   Genes: PGK_ECOLI

6. R95BAE1CE, EC 1.2.1.12, 1.2.1.59
   H(+) + NADH + 3-phospho-D-glyceroyl phosphate ⇌ D-glyceraldehyde 3-phosphate + NAD(+) + phosphate  (cytoplasm)
   Genes: G3P1_ECOLI

7. R9FED80B1, EC 5.3.1.1
   D-glyceraldehyde 3-phosphate ⇌ dihydroxyacetone phosphate  (cytoplasm)
   Genes: TPIS_ECOLI

Genes: PPSA_ECOLI, GPMA_ECOLI, GPMB_ECOLI, GPMI_ECOLI, G3P1_ECOLI, TPIS_ECOLI, KPYK1_ECOLI, KPYK2_ECOLI, ENO_ECOLI, PGK_ECOLI

Subsystem: metacyc:glycolysis II (from fructose 6-phosphate)